# Metabolic pathways - Thalassotalea sp. LPB0316 (part 6 of 7)
KEGG pathway thab01100
Organism: Thalassotalea sp. LPB0316 (Prokaryotes > Bacteria > other Gammaproteobacteria > Thalassotalea)
Projected from a reference pathway through KEGG orthologs, so not all of it need apply to this organism.

## Further reactions
  GTP <=> Guanosine 3'-diphosphate 5'-triphosphate. ATP + GTP <=> AMP + Guanosine 3'-diphosphate 5'-triphosphate (R00429, EC 2.7.6.5). Catalysed by GTP pyrophosphokinase: relA (LP316_14930); GTP diphosphokinase / guanosine-3',5'-bis(diphosphate) 3'-diphosphatase: spoT (LP316_02825).
  Guanosine 3'-diphosphate 5'-triphosphate <=> Guanosine 3',5'-bis(diphosphate). Guanosine 3'-diphosphate 5'-triphosphate + H2O <=> Guanosine 3',5'-bis(diphosphate) + Orthophosphate (R03409, EC 3.6.1.11, 3.6.1.40). Catalysed by exopolyphosphatase / guanosine-5'-triphosphate,3'-diphosphate pyrophosphatase: LP316_03125, LP316_06920.
  Guanosine 3',5'-bis(diphosphate) <=> GDP. Guanosine 3',5'-bis(diphosphate) + H2O <=> GDP + Diphosphate (R00336, EC 3.1.7.2). Catalysed by GTP diphosphokinase / guanosine-3',5'-bis(diphosphate) 3'-diphosphatase: spoT.
  GDP <=> GTP. GTP + Pyruvate <=> GDP + Phosphoenolpyruvate (R00430, EC 2.7.1.40). Catalysed by pyruvate kinase: pyk.
  Xanthosine 5'-phosphate <=> Xanthosine. Xanthosine 5'-phosphate + H2O <=> Xanthosine + Orthophosphate (R02719, EC 3.1.3.5). Catalysed by 5'/3'-nucleotidase: surE.
  Xanthosine <=> Xanthine. Xanthosine + Orthophosphate <=> Xanthine + alpha-D-Ribose 1-phosphate (R02297, EC 2.4.2.1). Catalysed by purine-nucleoside phosphorylase: deoD.
  dGTP <=> dGMP. dGTP + H2O <=> dGMP + Diphosphate (R01855, EC 3.6.1.-). Catalysed by XTP/dITP diphosphohydrolase: LP316_15635.
  dGTP <=> Deoxyguanosine. dGTP + H2O <=> Deoxyguanosine + Triphosphate (R01856, EC 3.1.5.1). Catalysed by dGTPase: LP316_08195.
  Deoxyguanosine <=> dGMP. dGMP + H2O <=> Deoxyguanosine + Orthophosphate (R01968, EC 3.1.3.5, 3.1.3.89). Catalysed by 5'/3'-nucleotidase: surE; 5'-deoxynucleotidase: yfbR (LP316_09260).
  Deoxyguanosine <=> Guanine. Deoxyguanosine + Orthophosphate <=> Guanine + 2-Deoxy-D-ribose 1-phosphate (R01969, EC 2.4.2.1). Catalysed by purine-nucleoside phosphorylase: deoD.
  GTP <=> dGTP. GTP + Formate <=> dGTP + CO2 + H2O (R11633, EC 1.1.98.6). Catalysed by ribonucleoside-triphosphate reductase (formate): nrdD (LP316_03810).
  Dihydrofolate <=> Folate. Dihydrofolate + NAD+ <=> Folate + NADH + H+ (R02235, EC 1.5.1.3). Catalysed by dihydrofolate reductase: folA.
  Folate <=> Tetrahydrofolate. Tetrahydrofolate + 2 NAD+ <=> Folate + 2 NADH + 2 H+ (R00937, EC 1.5.1.3). Catalysed by dihydrofolate reductase: folA.
  Folinic acid <=> 5,10-Methenyltetrahydrofolate. ATP + Folinic acid + H+ <=> ADP + Orthophosphate + 5,10-Methenyltetrahydrofolate (R02301, EC 6.3.3.2). Catalysed by 5-formyltetrahydrofolate cyclo-ligase: LP316_08450.
  Tetrahydrofolate <=> 10-Formyltetrahydrofolate. L-Methionyl-tRNA + 10-Formyltetrahydrofolate <=> Tetrahydrofolate + N-Formylmethionyl-tRNA (R03940, EC 2.1.2.9). Catalysed by methionyl-tRNA formyltransferase: fmt (LP316_03605).
  Tetrahydrofolate <=> 5,10-Methenyltetrahydrofolate. 5'-Phosphoribosylglycinamide + 5,10-Methenyltetrahydrofolate + H2O <=> 5'-Phosphoribosyl-N-formylglycinamide + Tetrahydrofolate (R04326, EC 2.1.2.2). Catalysed by phosphoribosylglycinamide formyltransferase 1: purN.
  Folate <=> Tetrahydrofolate. Tetrahydrofolate + 2 NADP+ <=> Folate + 2 NADPH + 2 H+ (R00940, EC 1.5.1.3). Catalysed by dihydrofolate reductase: folA.
  Dihydrofolate <=> Folate. Dihydrofolate + NADP+ <=> Folate + NADPH + H+ (R02236, EC 1.5.1.3). Catalysed by dihydrofolate reductase: folA.
  Thiosulfate <=> Sulfite. Thiosulfate + Cyanide ion <=> Sulfite + Thiocyanate (R01931, EC 2.8.1.1). Catalysed by thiosulfate sulfurtransferase: glpE (LP316_04020).
  P1,P4-Bis(5'-adenosyl)tetraphosphate <=> ADP. P1,P4-Bis(5'-adenosyl)tetraphosphate + H2O <=> 2 ADP (R00125, EC 3.6.1.41). Catalysed by bis(5'-nucleosyl)-tetraphosphatase (symmetrical): LP316_04885.
  AMP <=> Adenine. AMP + H2O <=> Adenine + D-Ribose 5-phosphate (R00182, EC 3.2.2.4). Catalysed by pyrimidine/purine-5'-nucleotide nucleosidase: LP316_09205.
  Adenosine <=> Adenine. Adenosine + Orthophosphate <=> Adenine + alpha-D-Ribose 1-phosphate (R01561, EC 2.4.2.1). Catalysed by purine-nucleoside phosphorylase: deoD; purine-nucleoside/S-methyl-5'-thioadenosine phosphorylase / adenosine deaminase: pgeF.
  AMP <=> Adenine. AMP + Diphosphate <=> Adenine + 5-Phospho-alpha-D-ribose 1-diphosphate (R00190, EC 2.4.2.7). Catalysed by adenine phosphoribosyltransferase: apt (LP316_07750).
  ATP <=> AMP. ATP + H2O <=> AMP + Diphosphate (R00087, EC 3.6.1.9). Catalysed by nucleoside triphosphate diphosphatase: mazG.
  dATP <=> dADP. dATP + Pyruvate <=> dADP + Phosphoenolpyruvate (R01138, EC 2.7.1.40). Catalysed by pyruvate kinase: pyk.
  dADP <=> dAMP. ATP + dAMP <=> ADP + dADP (R01547, EC 2.7.4.3). Catalysed by adenylate kinase: adk.
  dAMP <=> Deoxyadenosine. dAMP + H2O <=> Deoxyadenosine + Orthophosphate (R02088, EC 3.1.3.5, 3.1.3.89). Catalysed by 5'/3'-nucleotidase: surE; 5'-deoxynucleotidase: yfbR.
  Deoxyadenosine <=> Deoxyinosine. Deoxyadenosine + H2O <=> Deoxyinosine + Ammonia (R02556, EC 3.5.4.4). Catalysed by adenosine deaminase: add.
  Deoxyadenosine <=> Adenine. Deoxyadenosine + Orthophosphate <=> Adenine + 2-Deoxy-D-ribose 1-phosphate (R02557, EC 2.4.2.1). Catalysed by purine-nucleoside phosphorylase: deoD.
  ATP <=> dATP. ATP + Formate <=> dATP + CO2 + H2O (R11634, EC 1.1.98.6). Catalysed by ribonucleoside-triphosphate reductase (formate): nrdD.
  L-Methionine <=> Methanethiol. L-Methionine + H2O <=> Methanethiol + Ammonia + 2-Oxobutanoate (R00654, EC 4.4.1.11). Catalysed by methionine-gamma-lyase: megL (LP316_13650).
  L-Methionine <=> L-Methionine S-oxide. L-Methionine + Thioredoxin disulfide + H2O <=> L-Methionine S-oxide + Thioredoxin (R02025, EC 1.8.4.14). Catalysed by L-methionine (R)-S-oxide reductase: LP316_11880.
  Cob(I)yrinate a,c diamide <=> Adenosyl cobyrinate a,c diamide. Cob(I)yrinate a,c diamide + ATP <=> Adenosyl cobyrinate a,c diamide + Triphosphate (R05220, EC 2.5.1.17). Catalysed by cob(I)alamin adenosyltransferase: cobO.
  1-(5'-Phosphoribosyl)-5-amino-4-imidazolecarboxamide <=> 5-Amino-4-imidazolecarboxyamide. 1-(5'-Phosphoribosyl)-5-amino-4-imidazolecarboxamide + Diphosphate <=> 5-Amino-4-imidazolecarboxyamide + 5-Phospho-alpha-D-ribose 1-diphosphate (R04378, EC 2.4.2.7). Catalysed by adenine phosphoribosyltransferase: apt.
  Hypoxanthine <=> Deoxyinosine. Deoxyinosine + Orthophosphate <=> Hypoxanthine + 2-Deoxy-D-ribose 1-phosphate (R02748, EC 2.4.2.1). Catalysed by purine-nucleoside phosphorylase: deoD.
  Dimethylallyl diphosphate <=> tRNA containing 6-isopentenyladenosine. Dimethylallyl diphosphate + tRNA adenine <=> Diphosphate + tRNA containing 6-isopentenyladenosine (R01122, EC 2.5.1.75). Catalysed by tRNA dimethylallyltransferase: miaA (LP316_04335).
  3-Methyl-2-oxobutanoic acid <=> L-Valine. L-Valine + Pyruvate <=> 3-Methyl-2-oxobutanoic acid + L-Alanine (R01215, EC 2.6.1.66). Catalysed by alanine-synthesizing transaminase: LP316_09265.
  3-Methyl-2-oxobutanoic acid <=> L-Valine. L-Valine + H2O + NAD+ <=> 3-Methyl-2-oxobutanoic acid + Ammonia + NADH + H+ (R01434, EC 1.4.1.9). Catalysed by leucine dehydrogenase: LP316_11350.
  3-Methyl-2-oxobutanoic acid <=> [Dihydrolipoyllysine-residue (2-methylpropanoyl)transferase] S-(2-methylpropanoyl)dihydrolipoyllysine. 3-Methyl-2-oxobutanoic acid + Enzyme N6-(lipoyl)lysine <=> [Dihydrolipoyllysine-residue (2-methylpropanoyl)transferase] S-(2-methylpropanoyl)dihydrolipoyllysine + CO2 (R01701, EC 1.2.4.4). Catalysed by 2-oxoisovalerate dehydrogenase E1 component subunit alpha: LP316_08160; 2-oxoisovalerate dehydrogenase E1 component subunit beta: LP316_08165; 2-oxoisovalerate dehydrogenase E1 component: LP316_00955.
  2-Oxobutanoate <=> 2-(alpha-Hydroxypropyl)thiamine diphosphate. 2-Oxobutanoate + Thiamin diphosphate <=> 2-(alpha-Hydroxypropyl)thiamine diphosphate + CO2 (R10996, EC 1.2.4.4). Catalysed by 2-oxoisovalerate dehydrogenase E1 component subunit alpha: LP316_08160; 2-oxoisovalerate dehydrogenase E1 component subunit beta: LP316_08165; 2-oxoisovalerate dehydrogenase E1 component: LP316_00955.
  2-(alpha-Hydroxypropyl)thiamine diphosphate <=> Enzyme N6-(S-propyldihydrolipoyl)lysine. 2-(alpha-Hydroxypropyl)thiamine diphosphate + Enzyme N6-(lipoyl)lysine <=> Enzyme N6-(S-propyldihydrolipoyl)lysine + Thiamin diphosphate (R10997, EC 1.2.4.4). Catalysed by 2-oxoisovalerate dehydrogenase E1 component subunit alpha: LP316_08160; 2-oxoisovalerate dehydrogenase E1 component subunit beta: LP316_08165; 2-oxoisovalerate dehydrogenase E1 component: LP316_00955.
  (S)-3-Methyl-2-oxopentanoic acid <=> L-Isoleucine. L-Isoleucine + NAD+ + H2O <=> (S)-3-Methyl-2-oxopentanoic acid + Ammonia + NADH + H+ (R02196, EC 1.4.1.9). Catalysed by leucine dehydrogenase: LP316_11350.
  (S)-3-Methyl-2-oxopentanoic acid <=> [Dihydrolipoyllysine-residue (2-methylpropanoyl)transferase] S-(2-methylbutanoyl)dihydrolipoyllysine. (S)-3-Methyl-2-oxopentanoic acid + Enzyme N6-(lipoyl)lysine <=> [Dihydrolipoyllysine-residue (2-methylpropanoyl)transferase] S-(2-methylbutanoyl)dihydrolipoyllysine + CO2 (R04225, EC 1.2.4.4). Catalysed by 2-oxoisovalerate dehydrogenase E1 component subunit alpha: LP316_08160; 2-oxoisovalerate dehydrogenase E1 component subunit beta: LP316_08165; 2-oxoisovalerate dehydrogenase E1 component: LP316_00955.
  (S)-2-Methylbutanoyl-CoA <=> [Dihydrolipoyllysine-residue (2-methylpropanoyl)transferase] S-(2-methylbutanoyl)dihydrolipoyllysine. (S)-2-Methylbutanoyl-CoA + Enzyme N6-(dihydrolipoyl)lysine <=> CoA + [Dihydrolipoyllysine-residue (2-methylpropanoyl)transferase] S-(2-methylbutanoyl)dihydrolipoyllysine (R03174, EC 2.3.1.168). Catalysed by 2-oxoisovalerate dehydrogenase E2 component (dihydrolipoyl transacylase): LP316_08170.
  D-Fructose 1-phosphate <=> Glycerone phosphate. D-Fructose 1-phosphate <=> Glycerone phosphate + D-Glyceraldehyde (R02568, EC 4.1.2.13). Catalysed by fructose-bisphosphate aldolase, class II: fbaA, LP316_13810.
  beta-D-Glucose <=> beta-D-Glucose 6-phosphate. ATP + beta-D-Glucose <=> ADP + beta-D-Glucose 6-phosphate (R01600, EC 2.7.1.2). Catalysed by glucokinase: LP316_11105.
  CTP <=> CMP. CTP + H2O <=> CMP + Diphosphate (R00515, EC 3.6.1.9, 3.6.1.-). Catalysed by nucleoside triphosphate diphosphatase: mazG; nucleoside triphosphate pyrophosphatase: maf (LP316_05520).
  CMP <=> Cytosine. CMP + H2O <=> Cytosine + D-Ribose 5-phosphate (R00510, EC 3.2.2.10). Catalysed by pyrimidine/purine-5'-nucleotide nucleosidase: LP316_09205.
  CMP <=> Cytidine. CMP + H2O <=> Cytidine + Orthophosphate (R00511, EC 3.1.3.5). Catalysed by 5'/3'-nucleotidase: surE.
  Cytidine <=> Uridine. Cytidine + H2O <=> Uridine + Ammonia (R01878, EC 3.5.4.5). Catalysed by cytidine deaminase: LP316_11495.
  CMP <=> Cytidine. ATP + Cytidine <=> ADP + CMP (R00513, EC 2.7.1.48). Catalysed by uridine kinase: udk (LP316_11425).
  CMP <=> Cytidine. UTP + Cytidine <=> UDP + CMP (R00516). Catalysed by uridine kinase: udk.
  CMP <=> Cytidine. GTP + Cytidine <=> GDP + CMP (R00517, EC 2.7.1.48). Catalysed by uridine kinase: udk.
  CMP <=> Cytidine. dATP + Cytidine <=> dADP + CMP (R01548). Catalysed by uridine kinase: udk.
  CMP <=> Cytidine. dGTP + Cytidine <=> dGDP + CMP (R02091). Catalysed by uridine kinase: udk.
  CMP <=> Cytidine. dCTP + Cytidine <=> dCDP + CMP (R02371). Catalysed by uridine kinase: udk.
  CMP <=> Cytidine. dUTP + Cytidine <=> dUDP + CMP (R02372). Catalysed by uridine kinase: udk.
  CDP <=> CMP. ATP + CMP <=> ADP + CDP (R00512, EC 2.7.4.25). Catalysed by CMP/dCMP kinase: cmk (LP316_10700).
  dCTP <=> dUTP. dCTP + H2O <=> dUTP + Ammonia (R02325, EC 3.5.4.13). Catalysed by dCTP deaminase: dcd (LP316_10500).
  dUDP <=> dUMP. ATP + dUMP <=> ADP + dUDP (R02098, EC 2.7.4.9). Catalysed by dTMP kinase: LP316_10800.
  dUTP <=> UTP. UTP + Formate <=> dUTP + CO2 + H2O (R11635, EC 1.1.98.6). Catalysed by ribonucleoside-triphosphate reductase (formate): nrdD.
  CTP <=> dCTP. CTP + Formate <=> dCTP + CO2 + H2O (R11636, EC 1.1.98.6). Catalysed by ribonucleoside-triphosphate reductase (formate): nrdD.
  Glutaconyl-1-CoA <=> Crotonoyl-CoA. Glutaconyl-1-CoA <=> Crotonoyl-CoA + CO2 (R03028, EC 1.3.8.6, 7.2.4.5). Catalysed by carboxybiotin decarboxylase: LP316_15060.
  L-Serine <=> Dehydroalanine. L-Serine <=> Dehydroalanine + H2O (R00590, EC 4.3.1.17). Catalysed by L-serine dehydratase: LP316_12735.
  L-Serine <=> 5,10-Methylenetetrahydromethanopterin. L-Serine + 5,6,7,8-Tetrahydromethanopterin <=> 5,10-Methylenetetrahydromethanopterin + Glycine + H2O (R09099, EC 2.1.2.1). Catalysed by glycine hydroxymethyltransferase: LP316_06105.
  D-Glycerate <=> 2-Hydroxy-3-oxopropanoate. D-Glycerate + NAD+ <=> 2-Hydroxy-3-oxopropanoate + NADH + H+ (R01745, EC 1.1.1.60). Catalysed by 2-hydroxy-3-oxopropionate reductase: LP316_09850.
  D-Glycerate <=> 2-Hydroxy-3-oxopropanoate. D-Glycerate + NADP+ <=> 2-Hydroxy-3-oxopropanoate + NADPH + H+ (R01747, EC 1.1.1.60). Catalysed by 2-hydroxy-3-oxopropionate reductase: LP316_09850.
  N-Acetyl-D-glucosamine <=> N-Acetyl-alpha-D-glucosamine 1-phosphate. N-Acetyl-D-glucosamine + ATP <=> N-Acetyl-alpha-D-glucosamine 1-phosphate + ADP (R08968, EC 2.7.1.162, 2.7.1.-). Catalysed by N-acetylmuramate 1-kinase: LP316_04915.
  Chitobiose <=> N-Acetyl-D-glucosamine. Chitobiose + H2O <=> 2 N-Acetyl-D-glucosamine (R00022, EC 3.2.1.52). Catalysed by beta-N-acetylhexosaminidase: nagZ (LP316_07475); hexosaminidase: LP316_14720.
  Uroporphyrinogen I <=> Coproporphyrinogen I. Uroporphyrinogen I <=> Coproporphyrinogen I + 4 CO2 (R04972, EC 4.1.1.37). Catalysed by uroporphyrinogen decarboxylase: hemE.
  Heme <=> Heme O. Heme + H2O + trans,trans-Farnesyl diphosphate <=> Heme O + Diphosphate (R07411, EC 2.5.1.141). Catalysed by heme o synthase: LP316_02600.
  Heme O <=> Heme A. Heme O + H2O + 2 Acceptor <=> Heme A + 2 Reduced acceptor (R07412, EC 1.17.99.9). Catalysed by heme a synthase: LP316_02595.
  Hydroxyproline <=> L-1-Pyrroline-3-hydroxy-5-carboxylate. Hydroxyproline + NAD+ <=> L-1-Pyrroline-3-hydroxy-5-carboxylate + NADH + H+ (R03291, EC 1.5.1.2). Catalysed by pyrroline-5-carboxylate reductase: LP316_15620.
  Hydroxyproline <=> L-1-Pyrroline-3-hydroxy-5-carboxylate. Hydroxyproline + NADP+ <=> L-1-Pyrroline-3-hydroxy-5-carboxylate + NADPH + H+ (R03293, EC 1.5.1.2). Catalysed by pyrroline-5-carboxylate reductase: LP316_15620.
  alpha-D-Ribose 1-phosphate <=> D-Ribose 5-phosphate (R01057, EC 5.4.2.2, 5.4.2.7). Catalysed by phosphoglucomutase: LP316_08150; phosphopentomutase: LP316_11420.
  UMP <=> UTP. UTP + H2O <=> UMP + Diphosphate (R00662, EC 3.6.1.9, 3.6.1.-). Catalysed by nucleoside triphosphate diphosphatase: mazG; nucleoside triphosphate pyrophosphatase: maf.
  UMP <=> Uridine. UMP + H2O <=> Uridine + Orthophosphate (R00963, EC 3.1.3.5). Catalysed by 5'/3'-nucleotidase: surE.
  UMP <=> Uracil. UMP + Diphosphate <=> Uracil + 5-Phospho-alpha-D-ribose 1-diphosphate (R00966, EC 2.4.2.9). Catalysed by uracil phosphoribosyltransferase: upp (LP316_00460).
  UMP <=> Uridine. UTP + Uridine <=> UDP + UMP (R00967). Catalysed by uridine kinase: udk.
  UMP <=> Uridine. GTP + Uridine <=> GDP + UMP (R00968, EC 2.7.1.48). Catalysed by uridine kinase: udk.
  UMP <=> Uridine. ITP + Uridine <=> IDP + UMP (R00970). Catalysed by uridine kinase: udk.
  UMP <=> Uridine. dGTP + Uridine <=> dGDP + UMP (R01880). Catalysed by uridine kinase: udk.
  UMP <=> Uridine. dTTP + Uridine <=> dTDP + UMP (R02097). Catalysed by uridine kinase: udk.
  UMP <=> Uridine. dCTP + Uridine <=> dCDP + UMP (R02327). Catalysed by uridine kinase: udk.
  UMP <=> Uridine. dUTP + Uridine <=> dUDP + UMP (R02332). Catalysed by uridine kinase: udk.
  UMP <=> Uracil. UMP + H2O <=> Uracil + D-Ribose 5-phosphate (R12955, EC 3.2.2.10). Catalysed by pyrimidine/purine-5'-nucleotide nucleosidase: LP316_09205.
  Riboflavin <=> FMN. FMN + H2O <=> Riboflavin + Orthophosphate (R00548, EC 3.1.3.102). Catalysed by FMN hydrolase / 5-amino-6-(5-phospho-D-ribitylamino)uracil phosphatase: LP316_03045.
  Thiamin diphosphate <=> Thiamin monophosphate. Thiamin diphosphate + H2O <=> Thiamin monophosphate + Orthophosphate (R00615, EC 3.6.1.-). Catalysed by ribosome biogenesis GTPase / thiamine phosphate phosphatase: rsgA.
  Thiamin diphosphate <=> Thiamin triphosphate. Thiamin diphosphate + ADP <=> Thiamin triphosphate + AMP (R11319, EC 2.7.4.3). Catalysed by adenylate kinase: adk.
  Inositol 1-phosphate <=> myo-Inositol. Inositol 1-phosphate + H2O <=> myo-Inositol + Orthophosphate (R01185, EC 3.1.3.25). Catalysed by myo-inositol-1(or 4)-monophosphatase: suhB.
  2-Polyprenyl-6-methoxyphenol <=> 2-Polyprenyl-6-methoxy-1,4-benzoquinone. 2-Polyprenyl-6-methoxyphenol + Oxygen <=> 2-Polyprenyl-6-methoxy-1,4-benzoquinone + H2O (R08773, EC 1.14.13.-). Catalysed by 2-octaprenyl-6-methoxyphenol hydroxylase: ubiH.
  2-Polyprenyl-6-methoxy-1,4-benzoquinone <=> 2-Polyprenyl-3-methyl-6-methoxy-1,4-benzoquinone. 2-Polyprenyl-6-methoxy-1,4-benzoquinone + S-Adenosyl-L-methionine <=> 2-Polyprenyl-3-methyl-6-methoxy-1,4-benzoquinone + S-Adenosyl-L-homocysteine (R08774). Catalysed by demethylmenaquinone methyltransferase / 2-methoxy-6-polyprenyl-1,4-benzoquinol methylase: ubiE.
  2-Polyprenyl-3-methyl-6-methoxy-1,4-benzoquinone <=> 2-Polyprenyl-3-methyl-5-hydroxy-6-methoxy-1,4-benzoquinone. 2-Polyprenyl-3-methyl-6-methoxy-1,4-benzoquinone + Reduced acceptor + Oxygen <=> 2-Polyprenyl-3-methyl-5-hydroxy-6-methoxy-1,4-benzoquinone + Acceptor + H2O (R08775, EC 1.14.13.-). Catalysed by 3-demethoxyubiquinol 3-hydroxylase: LP316_09030.
  Links Ubiquinol and Ubiquinone. 2 Ubiquinol + Oxygen + 4 H+ <=> 2 Ubiquinone + 2 H2O + 4 H+ (R11325, EC 7.1.1.7). Catalysed by cytochrome bd ubiquinol oxidase subunit I: LP316_05030; cytochrome bd ubiquinol oxidase subunit II: LP316_05025.
  meso-2,6-Diaminoheptanedioate <=> UDP-N-acetylmuramoyl-L-alanyl-gamma-D-glutamyl-meso-2,6-diaminopimelate. ATP + UDP-N-acetylmuramoyl-L-alanyl-D-glutamate + meso-2,6-Diaminoheptanedioate <=> ADP + Orthophosphate + UDP-N-acetylmuramoyl-L-alanyl-gamma-D-glutamyl-meso-2,6-diaminopimelate (R02788, EC 6.3.2.13). Catalysed by UDP-N-acetylmuramoyl-L-alanyl-D-glutamate--2,6-diaminopimelate ligase: LP316_00895.
  UDP-N-acetylmuramoyl-L-alanyl-gamma-D-glutamyl-meso-2,6-diaminopimelate <=> UDP-N-acetylmuramoyl-L-alanyl-D-glutamyl-6-carboxy-L-lysyl-D-alanyl-D-alanine. ATP + UDP-N-acetylmuramoyl-L-alanyl-gamma-D-glutamyl-meso-2,6-diaminopimelate + D-Alanyl-D-alanine <=> ADP + Orthophosphate + UDP-N-acetylmuramoyl-L-alanyl-D-glutamyl-6-carboxy-L-lysyl-D-alanyl-D-alanine (R04617, EC 6.3.2.10). Catalysed by UDP-N-acetylmuramoyl-tripeptide--D-alanyl-D-alanine ligase: murF (LP316_00890).
  UDP-N-acetylmuramoyl-L-alanyl-D-glutamyl-6-carboxy-L-lysyl-D-alanyl-D-alanine <=> Undecaprenyl-diphospho-N-acetylmuramoyl-L-alanyl-D-glutamyl-meso-2,6-diaminopimeloyl-D-alanyl-D-alanine. UDP-N-acetylmuramoyl-L-alanyl-D-glutamyl-6-carboxy-L-lysyl-D-alanyl-D-alanine + di-trans,poly-cis-Undecaprenyl phosphate <=> UMP + Undecaprenyl-diphospho-N-acetylmuramoyl-L-alanyl-D-glutamyl-meso-2,6-diaminopimeloyl-D-alanyl-D-alanine (R05630, EC 2.7.8.13). Catalysed by phospho-N-acetylmuramoyl-pentapeptide-transferase: mraY (LP316_00885).
  Undecaprenyl-diphospho-N-acetylmuramoyl-L-alanyl-D-glutamyl-meso-2,6-diaminopimeloyl-D-alanyl-D-alanine <=> Undecaprenyl-diphospho-N-acetylmuramoyl-(N-acetylglucosamine)-L-alanyl-D-glutamyl-meso-2,6-diaminopimeloyl-D-alanyl-D-alanine. Undecaprenyl-diphospho-N-acetylmuramoyl-L-alanyl-D-glutamyl-meso-2,6-diaminopimeloyl-D-alanyl-D-alanine + UDP-N-acetyl-alpha-D-glucosamine <=> Undecaprenyl-diphospho-N-acetylmuramoyl-(N-acetylglucosamine)-L-alanyl-D-glutamyl-meso-2,6-diaminopimeloyl-D-alanyl-D-alanine + UDP (R05032, EC 2.4.1.227). Catalysed by UDP-N-acetylglucosamine--N-acetylmuramyl-(pentapeptide) pyrophosphoryl-undecaprenol N-acetylglucosamine transferase: murG (LP316_00870).
  UDP-glucose <=> D-Glucose 1-phosphate. UDP-glucose + H2O <=> UMP + D-Glucose 1-phosphate (R00287, EC 3.6.1.9). Catalysed by nucleoside triphosphate diphosphatase: mazG.
  Sucrose <=> D-Glucose + D-Fructose. Sucrose + H2O <=> D-Fructose + D-Glucose (R00801, EC 3.2.1.20). Catalysed by alpha-glucosidase: LP316_05590.
  Cellobiose <=> D-Glucose. Cellobiose + H2O <=> 2 D-Glucose (R00306, EC 3.2.1.21). Catalysed by beta-glucosidase: LP316_09320; beta-glucosidase: LP316_09310.
  Cellodextrin <=> Cellobiose. Cellodextrin + (n-2) H2O <=> (n-2) D-Glucose + Cellobiose (R02887, EC 3.2.1.21). Catalysed by beta-glucosidase: LP316_09320; beta-glucosidase: LP316_09310.
  beta-D-Glucoside <=> D-Glucose. beta-D-Glucoside + H2O <=> D-Glucose + ROH (R03527, EC 3.2.1.21). Catalysed by beta-glucosidase: LP316_09320; beta-glucosidase: LP316_09310.
  O-Succinyl-L-homoserine <=> 2-Oxobutanoate. O-Succinyl-L-homoserine + H2O <=> 2-Oxobutanoate + Succinate + Ammonia (R00999, EC 2.5.1.48). Catalysed by cystathionine gamma-synthase: metB.
  O-Succinyl-L-homoserine <=> L-Homocysteine. O-Succinyl-L-homoserine + Hydrogen sulfide <=> L-Homocysteine + Succinate (R01288, EC 2.5.1.48). Catalysed by cystathionine gamma-synthase: metB.
  L-Formylkynurenine <=> Formylanthranilate. L-Formylkynurenine + H2O <=> Formylanthranilate + L-Alanine (R03936, EC 3.7.1.3). Catalysed by kynureninase: kynU.
  Anthranilate <=> L-Kynurenine. L-Kynurenine + H2O <=> Anthranilate + L-Alanine (R00987, EC 3.7.1.3). Catalysed by kynureninase: kynU.
  3-Hydroxyanthranilate <=> Cinnavalininate. 2 3-Hydroxyanthranilate + 4 Oxygen <=> Cinnavalininate + 2 Superoxide + 2 Hydrogen peroxide + 2 H+ (R02670, EC 1.11.1.21). Catalysed by catalase-peroxidase: katG.
  Nicotinate D-ribonucleotide <=> Deamino-NAD+. Deamino-NAD+ + H2O <=> AMP + Nicotinate D-ribonucleotide (R03004, EC 3.6.1.9). Catalysed by nucleoside triphosphate diphosphatase: mazG.
  Nicotinate D-ribonucleotide <=> Nicotinate D-ribonucleoside. Nicotinate D-ribonucleotide + H2O <=> Nicotinate D-ribonucleoside + Orthophosphate (R03346, EC 3.1.3.5). Catalysed by 5'/3'-nucleotidase: surE.
  Nicotinate D-ribonucleoside <=> Nicotinate. Nicotinate D-ribonucleoside + Orthophosphate <=> Nicotinate + alpha-D-Ribose 1-phosphate + H+ (R02295, EC 2.4.2.1). Catalysed by purine-nucleoside phosphorylase: deoD.
  NAD+ <=> NADP+. ATP + NAD+ <=> ADP + NADP+ (R00104, EC 2.7.1.23). Catalysed by NAD+ kinase: nadK (LP316_13465).
  NAD+ <=> NADP+. NADPH + NAD+ <=> NADP+ + NADH (R00112, EC 1.6.1.1). Catalysed by NAD(P) transhydrogenase: sthA (LP316_01590).
  NAD+ <=> Nicotinamide. NAD+ + Histone N6-acetyl-L-lysine + H2O <=> Nicotinamide + Histone-L-lysine + O-Acetyl-ADP-ribose + H+ (R10633, EC 2.3.1.286). Catalysed by NAD-dependent protein deacetylase/lipoamidase: LP316_09900.
  NAD+ <=> Nicotinamide. NAD+ + Protein N6-acetyl-L-lysine + H2O <=> Nicotinamide + Protein lysine + O-Acetyl-ADP-ribose + H+ (R10634, EC 2.3.1.286). Catalysed by NAD-dependent protein deacetylase/lipoamidase: LP316_09900.
  NAD+ <=> NADP+. NADPH + NAD+ + H+ <=> NADP+ + NADH + H+ (R13176, EC 7.1.1.1). Catalysed by proton-translocating NAD(P)+ transhydrogenase subunit alpha: LP316_10095; proton-translocating NAD(P)+ transhydrogenase subunit beta: pntB (LP316_10100).
  dGDP <=> dGTP. dGTP + Pyruvate <=> dGDP + Phosphoenolpyruvate (R01858, EC 2.7.1.40). Catalysed by pyruvate kinase: pyk.
  dGDP <=> dGMP. ATP + dGMP <=> ADP + dGDP (R02090, EC 2.7.4.8). Catalysed by guanylate kinase: gmk.
  dCDP <=> dCMP. ATP + dCMP <=> ADP + dCDP (R01665, EC 2.7.4.25). Catalysed by CMP/dCMP kinase: cmk.
  4-Methyl-2-oxopentanoate <=> L-Leucine. L-Leucine + H2O + NAD+ <=> 4-Methyl-2-oxopentanoate + Ammonia + NADH + H+ (R01088, EC 1.4.1.9). Catalysed by leucine dehydrogenase: LP316_11350.
  Links Enzyme N6-(lipoyl)lysine + 4-Methyl-2-oxopentanoate and [Dihydrolipoyllysine-residue (2-methylpropanoyl)transferase] S-(3-methylbutanoyl)dihydrolipoyllysine. 4-Methyl-2-oxopentanoate + Enzyme N6-(lipoyl)lysine <=> [Dihydrolipoyllysine-residue (2-methylpropanoyl)transferase] S-(3-methylbutanoyl)dihydrolipoyllysine + CO2 (R01702, EC 1.2.4.4). Catalysed by 2-oxoisovalerate dehydrogenase E1 component subunit alpha: LP316_08160; 2-oxoisovalerate dehydrogenase E1 component subunit beta: LP316_08165; 2-oxoisovalerate dehydrogenase E1 component: LP316_00955.
  L-Alanine <=> Pyruvate. L-Alanine + NAD+ + H2O <=> Pyruvate + Ammonia + NADH + H+ (R00396, EC 1.4.1.1). Catalysed by alanine dehydrogenase: ald (LP316_12020).
  L-Alanine <=> D-Alanine (R00401, EC 5.1.1.1). Catalysed by alanine racemase: alr (LP316_01345).
  Indole <=> L-Tryptophan. L-Serine + Indole <=> L-Tryptophan + H2O (R00674, EC 4.2.1.20). Catalysed by tryptophan synthase alpha chain: trpA; tryptophan synthase beta chain: trpB.
  Pyridoxal phosphate <=> Pyridoxamine phosphate. Pyridoxamine phosphate + H2O + Oxygen <=> Pyridoxal phosphate + Ammonia + Hydrogen peroxide (R00277, EC 1.4.3.5). Catalysed by pyridoxamine 5'-phosphate oxidase: pdxH.
  O-Phospho-L-serine <=> L-Cysteine. O-Phospho-L-serine + Hydrogen sulfide <=> L-Cysteine + Orthophosphate (R07274, EC 2.5.1.47). Catalysed by cysteine synthase: cysK.
  Thymine <=> Thymidine. Thymidine + Orthophosphate <=> Thymine + 2-Deoxy-D-ribose 1-phosphate (R01570, EC 2.4.2.4). Catalysed by thymidine phosphorylase: deoA (LP316_11490).
  Thymidine <=> dTMP. ATP + Thymidine <=> ADP + dTMP (R01567, EC 2.7.1.21). Catalysed by thymidine kinase: LP316_11440.
  dTTP <=> dTMP. dTTP + H2O <=> dTMP + Diphosphate (R11323, EC 3.6.1.9, 3.6.1.-). Catalysed by nucleoside triphosphate diphosphatase: mazG; nucleoside triphosphate pyrophosphatase: maf.
  dTMP <=> Thymine. dTMP + H2O <=> Thymine + 2-Deoxy-D-ribose 1-phosphate (R12956, EC 3.2.2.10). Catalysed by pyrimidine/purine-5'-nucleotide nucleosidase: LP316_09205.
  Thymidine <=> dTMP. dTMP + H2O <=> Thymidine + Orthophosphate (R01569, EC 3.1.3.5, 3.1.3.89). Catalysed by 5'/3'-nucleotidase: surE; 5'-deoxynucleotidase: yfbR.
  7,8-Diaminononanoate <=> 8-Amino-7-(carboxyamino)nonanoate. 7,8-Diaminononanoate + CO2 <=> 8-Amino-7-(carboxyamino)nonanoate (R12933, EC 6.3.3.3). Catalysed by dethiobiotin synthetase: bioD.
  3-Hydroxypimeloyl-CoA <=> 3-Oxopimeloyl-CoA. 3-Hydroxypimeloyl-CoA + NAD+ <=> 3-Oxopimeloyl-CoA + NADH + H+ (R05305, EC 1.1.1.35). Catalysed by 3-hydroxyacyl-CoA dehydrogenase / enoyl-CoA hydratase / 3-hydroxybutyryl-CoA epimerase: fadJ; 3-hydroxyacyl-CoA dehydrogenase / enoyl-CoA hydratase / 3-hydroxybutyryl-CoA epimerase / enoyl-CoA isomerase: fadB.
  3-Oxopimeloyl-CoA <=> Glutaryl-CoA. 3-Oxopimeloyl-CoA + CoA <=> Glutaryl-CoA + Acetyl-CoA (R05586, EC 2.3.1.16). Catalysed by acetyl-CoA acyltransferase: fadA, fadI.
  Biotin <=> Biotinyl-5'-AMP. ATP + Biotin <=> Diphosphate + Biotinyl-5'-AMP (R01074, EC 6.3.4.15). Catalysed by BirA family transcriptional regulator, biotin operon repressor / biotin---[acetyl-CoA-carboxylase] ligase: birA (LP316_02265).
  Biotinyl-5'-AMP <=> Holo-[carboxylase]. Biotinyl-5'-AMP + Apo-[carboxylase] <=> AMP + Holo-[carboxylase] (R05145, EC 6.3.4.15). Catalysed by BirA family transcriptional regulator, biotin operon repressor / biotin---[acetyl-CoA-carboxylase] ligase: birA.
  HCO3- <=> CO2. HCO3- + H+ <=> CO2 + H2O (R10092, EC 4.2.1.1). Catalysed by carbonic anhydrase: can (LP316_08830).
  Maltose <=> D-Glucose. Maltose + H2O <=> 2 D-Glucose (R00028, EC 3.2.1.20). Catalysed by alpha-glucosidase: LP316_05590.
  Tetrahydrobiopterin <=> 4a-Hydroxytetrahydrobiopterin. L-Phenylalanine + Tetrahydrobiopterin + Oxygen <=> L-Tyrosine + 4a-Hydroxytetrahydrobiopterin (R07211, EC 1.14.16.1). Catalysed by phenylalanine-4-hydroxylase: LP316_07615.
  4a-Hydroxytetrahydrobiopterin <=> Dihydrobiopterin. 4a-Hydroxytetrahydrobiopterin <=> Dihydrobiopterin + H2O (R04734, EC 4.2.1.96). Catalysed by 4a-hydroxytetrahydrobiopterin dehydratase: LP316_07620.
